# Ubiquinone and other terpenoid-quinone biosynthesis - Pseudomonas sp. LPH1
KEGG pathway pslp00130
Organism: Pseudomonas sp. LPH1 (Prokaryotes > Bacteria > other Gammaproteobacteria > Pseudomonas)
Projected from a reference pathway through KEGG orthologs, so not all of it need apply to this organism.
Only part of this genome's gene assignments is listed here.
Class: Metabolism > Metabolism of cofactors and vitamins

[Reactions]
2-Methoxy-6-all-trans-polyprenyl-1,4-benzoquinol => 5-Methoxy-2-methyl-3-(all-trans-polyprenyl)benzene-1,4-diol. S-Adenosyl-L-methionine + 2-Methoxy-6-all-trans-polyprenyl-1,4-benzoquinol <=> S-Adenosyl-L-homocysteine + 5-Methoxy-2-methyl-3-(all-trans-polyprenyl)benzene-1,4-diol (R09737, EC 2.1.1.201). Catalysed by demethylmenaquinone methyltransferase / 2-methoxy-6-polyprenyl-1,4-benzoquinol methylase: BHQ29_19855.
Demethylmenaquinol => Menaquinol. Demethylmenaquinol + S-Adenosyl-L-methionine <=> Menaquinol + S-Adenosyl-L-homocysteine (R09736, EC 2.1.1.163). Catalysed by demethylmenaquinone methyltransferase / 2-methoxy-6-polyprenyl-1,4-benzoquinol methylase: BHQ29_19855.
Phylloquinone => Phylloquinol. Phylloquinone + NADH + H+ <=> Phylloquinol + NAD+ (R03816, EC 1.6.5.2). Catalysed by NAD(P)H dehydrogenase (quinone): BHQ29_13740.
Menaquinone => Menaquinol. Menaquinone + H+ + NADH <=> Menaquinol + NAD+ (R02964, EC 1.6.5.2). Catalysed by NAD(P)H dehydrogenase (quinone): BHQ29_13740.
2-Polyprenyl-6-methoxy-1,4-benzoquinone + S-Adenosyl-L-methionine <=> 2-Polyprenyl-3-methyl-6-methoxy-1,4-benzoquinone + S-Adenosyl-L-homocysteine (R08774). Catalysed by demethylmenaquinone methyltransferase / 2-methoxy-6-polyprenyl-1,4-benzoquinol methylase: BHQ29_19855.

[Modules complete in this genome]
Ubiquinone biosynthesis, prokaryotes, chorismate (+ polyprenyl-PP) => ubiquinol (M00117)
